GCA_000024945.1 (dienerlab/2026_strain_course): vanillin and vanillate degradation I
Organism: an organism or community that the file does not name
3 reactions and 1 gene.

1. vanillin:NAD oxidoreductase, EC 1.2.1.67
   H2O + NAD + Vanillin => 2 H+ + NADH + Vanillate  (cytosol)
   Genes: CP001820_1_1384
   KEGG R05699; MetaNetX MNXR105208

2. G6PDH1, EC 1.2.1.67
   NAD + D-glucose-6-phosphate => H+ + NADH + 6-phospho-D-glucono-1-5-lactone  (cytosol)
   KEGG R10520; MetaNetX MNXR99906

3. Vanillin: NAD oxidoreductase (34dhbald), EC 1.2.1.67
   H2O + NAD + Protocatechualdehyde <=> H+ + NADH + Protocatechuate  (cytosol)
   Genes: CP001820_1_1384